One subsystem of Mergem of iBsu1103v2 translated to bigg (mergem v1.1.0) (felipeg210303/GEMcompare), a genome-scale metabolic model of an organism or community that the file does not name: 9 reactions and 19 genes.
The model file names no subsystems; reactions are grouped by the subsystem or pathway that their identifiers have in BiGG, VMH, KEGG or MetaCyc, so a group may be only a fragment of its pathway.

1. FMNH2-dependent monooxygenase (sulfoacetate)
   O2_O2 + FMNH2_C17H22N4O9P + Sulfoacetate_C2H2O5S => H2O_H2O + Glyoxalate_C2HO3 + FMN_C17H20N4O9P + Sulfite_HO3S  (cytosol)
   Genes: peg.885

2. Mercury (Hg+2) ABC transporter
   H2O_H2O [cytosol] + ATP_C10H13N5O13P3 [cytosol] + Hg2+_Hg [cytosol] => ADP_C10H13N5O10P2 [cytosol] + Phosphate_HO4P [cytosol] + H+_H [cytosol] + Hg2+_Hg [extracellular space]
   Genes: peg.3355 or peg.1387

3. arsenate reductase, EC 1.20.4.1
   2 GSH_C10H16N3O6S + 2 H+_H + Arsenate_HO4As <=> H2O_H2O + Oxidized glutathione + Arsenite_H3O3As  (cytosol)
   Genes: peg.1151 or peg.2481 or peg.2580 or peg.3286

4. Ferroxamine transport via ABC system
   H2O_H2O [cytosol] + ATP_C10H13N5O13P3 [cytosol] + Ferroxamine_C25H46FeN6O8 [extracellular space] => ADP_C10H13N5O10P2 [cytosol] + Phosphate_HO4P [cytosol] + H+_H [cytosol] + Ferroxamine_C25H46FeN6O8 [cytosol]
   Genes: peg.3336 and peg.3337 and peg.3338 and peg.3339

5. iron (II) transport via ABC system
   H2O_H2O [cytosol] + ATP_C10H13N5O13P3 [cytosol] + Fe2+_Fe [extracellular space] => ADP_C10H13N5O10P2 [cytosol] + Phosphate_HO4P [cytosol] + H+_H [cytosol] + Fe2+_Fe [cytosol]
   Genes: (peg.161 and peg.162 and peg.163) or (peg.381 and peg.382 and peg.383 and peg.384)

6. Nickel-ABC transport, EC 3.6.3.24
   H2O_H2O [cytosol] + ATP_C10H13N5O13P3 [cytosol] + Ni2+_Ni [extracellular space] => ADP_C10H13N5O10P2 [cytosol] + Phosphate_HO4P [cytosol] + H+_H [cytosol] + Ni2+_Ni [cytosol]
   Genes: peg.1567

7. FMNH2-dependent monooxygenase (butanesulfonate), EC 1.14.14.5
   O2_O2 + FMNH2_C17H22N4O9P + butanesulfonate_C4H9O3S => H2O_H2O + FMN_C17H20N4O9P + Sulfite_HO3S + Butanal_C4H8O  (cytosol)
   Genes: peg.885

8. FMNH2-dependent monooxygenase (methanesulfonate), EC 1.14.14.34, 1.14.14.5, 1.14.14.
   O2_O2 + FMNH2_C17H22N4O9P + methanesulfonate_CH3O3S => H2O_H2O + FMN_C17H20N4O9P + Formaldehyde_CH2O + Sulfite_HO3S  (cytosol)
   Genes: peg.885

9. FMNH2-dependent monooxygenase, EC 1.14.14.5
   O2_O2 + FMNH2_C17H22N4O9P + Isethionate_C2H5O4S => H2O_H2O + FMN_C17H20N4O9P + Sulfite_HO3S + Glycolaldehyde_C2H4O2  (cytosol)
   Genes: peg.885

Genes: peg.3355, peg.1387, peg.885, peg.1151, peg.2481, peg.2580, peg.3286, peg.3336, peg.3337, peg.3338, peg.3339, peg.161, peg.162, peg.163, peg.381, peg.382, peg.383, peg.384, peg.1567

Subsystem: Inorganic Ion Transport and Metabolism